Path2Models BMID000000141248: Benzoxazinoid biosynthesis
Organism: Methanoregula boonei (strain 6A8)
1 reaction and 4 genes.
The model assigns no subsystems; reactions are grouped by the KEGG pathway of their KEGG reaction, so a group may be only a fragment of its pathway. Arrows are two-way because the pipeline did not curate directions.

1. (1S,2R)-1-C-(indol-3-yl)glycerol 3-phosphate D-glyceraldehyde-3-phosphate-lyase (MNXR5141_i), EC 4.1.2.8, 4.2.1.20
   indole + D-glyceraldehyde 3-phosphate <-> (1S,2R)-1-C-(indol-3-yl)glycerol 3-phosphate(2-)  (intracellular)
   Genes: trpA [Mboo_0222] or MetaCyc_GH2T_225_MONOMER or MetaCyc_GH2T_63_MONOMER or MetaCyc_GH2T_224_MONOMER

Genes: trpA, MetaCyc_GH2T_225_MONOMER, MetaCyc_GH2T_63_MONOMER, MetaCyc_GH2T_224_MONOMER